Mergem of  translated to metanetx (mergem v1.1.0) (natJimenez/eukaryo_methods): formaldehyde oxidation I
Organism: an organism or community that the file does not name
3 reactions and 4 genes.

reaction | equation | compartment | EC | gene rule | PMID
MNXR99907: glucose-6-phosphate dehydrogenase | D-glucopyranose 6-phosphate + NADP+ => 6-phospho D-glucono-1,5-lactone + NADPH + H+ | cytosol | - | gp_EGV__NINE____SIX____SIX____ZERO____SEVEN______FOUR____SIX______ONE__ or gp_EGW__ONE____ONE____THREE____EIGHT____ZERO______FOUR____SIX______ONE__ | -
MNXR188641: 6-phosphogluconolactonase | 6-phospho D-glucono-1,5-lactone + H2O => D-gluconate 6-phosphate + H+ | cytosol | - | gp_EGV__NINE____SEVEN____FOUR____SEVEN____FIVE______FOUR____SIX______ONE__ or gp_EGV__NINE____SIX____SIX____ZERO____SEVEN______FOUR____SIX______ONE__ | -
MNXR113581: 6-phosphogluconate dehydrogenase | D-gluconate 6-phosphate + NAD+ => D-ribulose 5-phosphate + CO2 + NADH | cytosol | - | gp_EGW__ZERO____EIGHT____FOUR____ZERO____ONE______FOUR____SIX______ONE__ | -